One subsystem of B_producta (DriesClose/Validation-PaRMMoSaHN), a genome-scale metabolic model of an organism or community that the file does not name: 4 reactions and 3 genes.

- CO2 + NH3 + ATP <=> 2 H+ + ADP + Carbamoylphosphate in the cytosol. ATP:carbamate phosphotransferase (EC 2.7.2.2), encoded by OCPOBL_02070 or OCPOBL_28655. KEGG R00150; MetaNetX MNXR96482.
- ATP + Carbamate <=> ADP + Carbamoylphosphate in the cytosol. ATP:carbamate phosphotransferase (EC 2.7.2.2), encoded by OCPOBL_02070 or OCPOBL_28655. KEGG R01395; MetaNetX MNXR106966.
- Carbamoylphosphate + Ornithine => Phosphate + H+ + Citrulline in the cytosol. Carbamoyl-phosphate:L-ornithine carbamoyltransferase (EC 2.1.3.3), encoded by OCPOBL_20435. KEGG R01398; MetaNetX MNXR102137.
- H2O + L-Arginine => NH3 + Citrulline in the cytosol. L-Arginine iminohydrolase (EC 3.5.3.6), no gene assigned. KEGG R00552; MetaNetX MNXR95941.

Genes: OCPOBL_02070, OCPOBL_28655, OCPOBL_20435

Subsystem: ARGDEGRAD-PWY2